Galactose metabolism in Listeria grayi DSM 20601
Subsystem of Listeria_grayi_DSM_20601 (opencobra/cobratoolbox), a genome-scale metabolic model of Listeria grayi DSM 20601. It holds 8 reactions and 8 genes.

- NAD+ + Galactitol 1-phosphate <=> H+ + NADH + D-Tagatose 6-phosphate in the cytosol. Galactitol-1-phosphate dehydrogenase (EC 1.1.1.251, 1.1.1.), encoded by 525367.9.peg.1777 and 525367.9.peg.1778.
- H2O + Lactose => D-glucose + D-Galactose in the cytosol. b-galactosidase (EC 3.2.1.108, 3.2.1.23), no gene assigned.
- ATP + D-Galactose => H+ + ADP + (2R,3R,4S,5R,6R)-3,4,5-trihydroxy-6-(hydroxymethyl)oxan-2-yl phosphate in the cytosol. galactokinase, encoded by 525367.9.peg.2264.
- H+ + UTP + (2R,3R,4S,5R,6R)-3,4,5-trihydroxy-6-(hydroxymethyl)oxan-2-yl phosphate <=> Diphosphate + UDP-D-galactose(2-) in the cytosol. galactose-1-phosphate uridylyltransferase (EC 2.7.7.10, 2.7.7.64), encoded by 525367.9.peg.2266.
- UDPglucose <=> UDP-D-galactose(2-) in the cytosol. UDPglucose 4-epimerase (EC 5.1.3.2), encoded by 525367.9.peg.160 or 525367.9.peg.2265.
- (2R,3R,4S,5R,6R)-3,4,5-trihydroxy-6-(hydroxymethyl)oxan-2-yl phosphate + UDPglucose <=> UDP-D-galactose(2-) + D-Glucose 1-phosphate in the cytosol. UDPglucose--hexose-1-phosphate uridylyltransferase (EC 2.7.7.12), no gene assigned.
- H+ + UTP + D-Glucose 1-phosphate <=> Diphosphate + UDPglucose in the cytosol. UTP-glucose-1-phosphate uridylyltransferase, encoded by 525367.9.peg.86.
- D-Tagatose 1,6-biphosphate <=> Dihydroxyacetone phosphate + Glyceraldehyde 3-phosphate in the cytosol. Tagatose-bisphosphate aldolase (EC 4.1.2.40), encoded by 525367.9.peg.645.